Alanine, aspartate and glutamate metabolism in Methylocystis bryophila
Subsystem of mbry_add_from_modelseed_1 (xinlia/BuildGEM), a genome-scale metabolic model of Methylocystis bryophila. It holds 16 reactions.
The model file names no subsystems; reactions are grouped by the subsystem or pathway that their identifiers have in BiGG, VMH, KEGG or MetaCyc, so a group may be only a fragment of its pathway.

reaction | equation | compartment | EC | gene rule | PMID
rxn01434_c0: L-Citrulline:L-aspartate ligase (AMP-forming) | L-Aspartate + ATP + Citrulline -> L-Argininosuccinate + PPi + AMP + 2 H+ | cytosol | 6.3.4.5 | - | -
rxn00802_c0: 2-(Nomega-L-arginino)succinate arginine-lyase (fumarate-forming) | L-Argininosuccinate -> L-Arginine + Fumarate | cytosol | 4.3.2.1 | - | -
rxn00262_c0: L-Aspartic acid:oxygen oxidoreductase (deaminating) | H2O + O2 + L-Aspartate -> H2O2 + NH3 + Oxaloacetate | cytosol | 1.4.3.16, 1.4.3.2 | - | -
rxn00272_c0: L-Alanine:glyoxylate aminotransferase | L-Alanine + Glyoxalate -> Pyruvate + Glycine | cytosol | 2.6.1.44 | - | -
rxn00278_c0: L-Alanine:NAD+ oxidoreductase (deaminating) | H2O + NAD + L-Alanine -> NADH + NH3 + Pyruvate + H+ | cytosol | 1.4.1.1 | - | -
rxn00508_c0: Succinate-semialdehyde:NAD+ oxidoreductase | 4-Oxobutanoate + H2O + NAD -> NADH + Succinate + 2 H+ | cytosol | 1.2.1.16, 1.2.1.24 | - | -
rxn00503_c0: (S)-1-pyrroline-5-carboxylate:NAD+ oxidoreductase | 1-Pyrroline-5-carboxylate + 2 H2O + NAD <-> NADH + L-Glutamate + H+ | cytosol | 1.5.1.12 | - | -
rxn00187_c0: L-Glutamate:ammonia ligase (ADP-forming) | ATP + NH3 + L-Glutamate -> ADP + Phosphate + L-Glutamine + H+ | cytosol | 6.3.1.2 | - | -
rxn00189_c0: L-Glutamine amidohydrolase | L-Glutamine + H2O -> NH3 + L-Glutamate | cytosol | 3.5.1.2, 3.5.1.38, 6.3.5.4 | - | -
rxn00182_c0: L-Glutamate:NAD+ oxidoreductase (deaminating) | H2O + NAD + L-Glutamate <-> NADH + NH3 + 2-Oxoglutarate + H+ | cytosol | 1.4.1.2, 1.4.1.3, 1.4.1.4 | - | -
rxn00260_c0: L-Aspartate:2-oxoglutarate aminotransferase | 2-Oxoglutarate + L-Aspartate -> L-Glutamate + Oxaloacetate | cytosol | 2.6.1.1 | - | -
rxn00416_c0: L-aspartate:L-glutamine amido-ligase (AMP-forming) | H2O + ATP + L-Aspartate + L-Glutamine <-> L-Asparagine + PPi + AMP + L-Glutamate + 2 H+ | cytosol | 6.3.5.4 | - | -
rxn00085_c0: L-Glutamate:NADP+ oxidoreductase (transaminating) | NADP + 2 L-Glutamate -> NADPH + 2-Oxoglutarate + L-Glutamine + H+ | cytosol | 1.4.1.13 | - | -
rxn00555_c0: L-glutamine:D-fructose-6-phosphate isomerase (deaminating) | L-Glutamine + D-fructose-6-phosphate -> D-Glucosamine phosphate + L-Glutamate | cytosol | 2.6.1.16 | - | -
rxn00504_c0: (S)-1-pyrroline-5-carboxylate:NADP+ oxidoreductase | 2 H2O + NADP + 1-Pyrroline-5-carboxylate <-> NADPH + L-Glutamate + H+ | cytosol | 1.5.1.12 | - | -
rxn00509_c0: Succinate-semialdehyde:NADP+ oxidoreductase | H2O + NADP + 4-Oxobutanoate -> NADPH + Succinate + 2 H+ | cytosol | 1.2.1.16, 1.2.1.79 | - | -